AGORA2 Actinobacillus pleuropneumoniae serovar 2 str S1536: Tetrahydrobiopterin metabolism
Organism: Actinobacillus pleuropneumoniae serovar 2 str S1536
3 reactions and 4 genes.

reaction | equation | compartment | EC | gene rule | PMID
DHPR: 6, 7-Dihydropteridine Reductase | 6,7-dihydrobiopterin + H+ + NADH => NAD+ + 5,6,7,8-tetrahydrobiopterin | cytosol | 1.5.1.34 | APPSER2_RS02770 or APPSER2_RS06040 or APPSER2_RS05825 | -
GTPCI: GTP Cyclohydrolase I | GTP + H2O => 7,8-dihydroneopterin 3-triphosphate(4-) + Formate + H+ | cytosol | 3.5.4.16 | APPSER2_RS04270 | -
r0398: NADPH:6, 7-Dihydropteridine Oxidoreductase Ec:1.5.1.34 | 6,7-dihydrobiopterin + H+ + NADPH => NADP+ + 5,6,7,8-tetrahydrobiopterin | cytosol | - | APPSER2_RS05825 or APPSER2_RS02770 or APPSER2_RS06040 | -

Genes: APPSER2_RS02770, APPSER2_RS06040, APPSER2_RS05825, APPSER2_RS04270